C5-Branched dibasic acid metabolism in Campylobacter concisus (strain 13826)
Subsystem of Path2Models BMID000000141824, a genome-scale metabolic model of Campylobacter concisus (strain 13826). It holds 4 reactions and 8 genes.
The model assigns no subsystems; reactions are grouped by the KEGG pathway of their KEGG reaction, so a group may be only a fragment of its pathway. Arrows are two-way because the pipeline did not curate directions.

reaction | equation | compartment | EC | gene rule | PMID
MNXR15483_i: R03898 | H2O + citraconate(2-) <=> D-erythro-3-methylmalate(2-) | intracellular | 4.2.1.35 | CCC13826_0035 or CCC13826_2194 | -
MNXR14719_i: (2R,3S)-3-methylmalate:NAD+ oxidoreductase | NADH(2-) + CO(2) + 2-oxobutanoate <=> D-erythro-3-methylmalate(2-) + NAD(+) | intracellular | 1.1.1.85, 1.1.1.n5 | CCC13826_0036 | -
MNXR7636_i: (R)-2-Methylmalate hydro-lyase | H2O + citraconate(2-) <=> D-citramalate(2-) | intracellular | 4.2.1.35 | CCC13826_0035 or CCC13826_2194 | -
MNXR392_i: pyruvate:pyruvate acetaldehydetransferase (decarboxylating) | H(+) + 2 pyruvate <=> CO(2) + 2-acetyllactate | intracellular | 2.2.1.6, 4.1.3.18 | CCC13826_0139 or CCC13826_0140 or MetaCyc_GHAC_144_MONOMER or MetaCyc_GHAC_917_MONOMER or MetaCyc_GHAC_918_MONOMER | -